Bacteroides_40 (cgj-tang/MAMBO_MCMC_run): D-Glutamine and D-glutamate metabolism
Organism: an organism or community that the file does not name
3 reactions and 3 genes.
The model file names no subsystems; reactions are grouped by the subsystem or pathway that their identifiers have in BiGG, VMH, KEGG or MetaCyc, so a group may be only a fragment of its pathway.

1. L-Glutamate racemase (rxn00193_c0), EC 5.1.1.3
   L-Glutamate ⇌ D-Glutamate  (cytosol_0)
   Genes: kb|g.1650.peg.1178

2. UDP-N-acetylmuramoyl-L-alanine:D-glutamate ligase(ADP-forming) (rxn02008_c0), EC 6.3.2.9
   ATP + D-Glutamate + UDP-N-acetylmuramoyl-L-alanine → ADP + Phosphate + H+ + UDP-N-acetylmuramoyl-L-alanyl-D-glutamate  (cytosol_0)
   Genes: kb|g.1650.peg.1508

3. UDP-N-acetylmuramate:L-alanine ligase (ADP-forming) (rxn02286_c0), EC 6.3.2.8
   ATP + L-Alanine + UDP-MurNAc → ADP + Phosphate + H+ + UDP-N-acetylmuramoyl-L-alanine  (cytosol_0)
   Genes: kb|g.1650.peg.1135